Sulfur relay system - Ehrlichia chaffeensis Heartland
KEGG pathway echa04122
Organism: Ehrlichia chaffeensis Heartland (Prokaryotes > Bacteria > Alphaproteobacteria > Ehrlichia)
Derived from the reference map by orthology, which does not show that the pathway is active here.
Class: Genetic Information Processing > Folding, sorting and degradation

## Genes
  ECHHL_0552: rrf2 family protein [K04487; EC 2.8.1.7]
  iscS (ECHHL_0553): cysteine desulfurase IscS [K04487; EC 2.8.1.7]
  trmU (ECHHL_0770): tRNA (5-methylaminomethyl-2-thiouridylate)-methyltransferase [K00566; EC 2.8.1.13]
  thiS (ECHHL_0170): thiamine biosynthesis protein ThiS [K03154]
